Cardiolipin Biosynthesis CL(8:0/11:0/11:0/23:0) (SMP0304535)

Organism: Mus musculus
Category: Metabolite Pathway / Metabolic

Summary
Cardiolipin (CL) is an important component of the inner mitochondrial membrane where it constitutes about 20% of the total lipid composition. It is essential for the optimal function of numerous enzymes that are involved in mitochondrial energy metabolism (Wikipedia). Cardiolipin biosynthesis occurs mainly in the mitochondria, but there also exists an alternative synthesis route for CDP-diacylglycerol that takes place in the endoplasmic reticulum. This second route may supplement this pathway. All membrane-localized enzymes are coloured dark green in the image. First, dihydroxyacetone phosphate (or glycerone phosphate) from glycolysis is used by the cytosolic enzyme glycerol-3-phosphate dehydrogenase [NAD(+)] to synthesize sn-glycerol 3-phosphate. Second, the mitochondrial outer membrane enzyme glycerol-3-phosphate acyltransferase esterifies an acyl-group to the sn-1 position of sn-glycerol 3-phosphate to form 1-acyl-sn-glycerol 3-phosphate (lysophosphatidic acid or LPA). Third, the enzyme 1-acyl-sn-glycerol-3-phosphate acyltransferase converts LPA into phosphatidic acid (PA or 1,2-diacyl-sn-glycerol 3-phosphate) by esterifying an acyl-group to the sn-2 position of the glycerol backbone. PA is then transferred to the inner mitochondrial membrane to continue cardiolipin synthesis. Fourth, magnesium-dependent phosphatidate cytidylyltransferase catalyzes the conversion of PA into CDP-diacylglycerol. Fifth, CDP-diacylglycerol--glycerol-3-phosphate 3-phosphatidyltransferase synthesizes phosphatidylglycerophosphate (PGP). Sixth, phosphatidylglycerophosphatase and protein-tyrosine phosphatase dephosphorylates PGP to form phosphatidylglycerol (PG). Last, cardiolipin synthase catalyzes the synthesis of cardiolipin by transferring a phosphatidyl group from a second CDP-diacylglycerol to PG. It requires a divalent metal cation cofactor.

References
PMID 3027100, PMID 3755721, PMID 3015943, PMID 1721057, PMID 16682971, PMID 16141072